AGORA 1.03 Campylobacter coli JV20, a genome-scale metabolic model of Campylobacter coli JV20: subsystems with one or two reactions

1. 4-oxalocrotonate tautomerase
   2-Hydroxymuconate <=> 4-Oxalocrotonate  (cytosol)
   Genes: 864566.3.peg.1178
Subsystem: Benzoate degradation

1. 2-Aminoadipate 6-semialdehyde, EC 1.2.1.31, 1.4.1.18
   L-allysine => Water + proton + 1-piperideine-6-carboxylate  (cytosol)
Subsystem: Tropane, piperidine and pyridine alkaloid biosynthesis

1. Adenine Phosphoribosyltransferase, EC 2.4.2.7, 2.4.2.8
   Adenine + 5-Phospho-alpha-D-ribose 1-diphosphate => AMP + Diphosphate  (cytosol)
   Genes: 864566.3.peg.387
2. uracil phosphoribosyltransferase, EC 2.4.2.9
   5-Phospho-alpha-D-ribose 1-diphosphate + uracil => Diphosphate + UMP  (cytosol)
   Genes: 864566.3.peg.31
Subsystem: Nucleotide salvage pathway

1. Alcohol Dehydrogenase (Methanol), EC 1.1.1.244
   methanol + Nicotinamide adenine dinucleotide <=> formaldehyde + proton + Nicotinamide adenine dinucleotide - reduced  (cytosol)
2. Carboxylic Acid Dissociation
   carbon dioxide + Water <=> proton + Bicarbonate  (cytosol)
   Genes: 864566.3.peg.1153
Subsystem: Miscellaneous

1. aldehyde dehydrogenase (formaldehyde, NAD), EC 1.2.1.46
   formaldehyde + Water + Nicotinamide adenine dinucleotide => Formate + 2 proton + Nicotinamide adenine dinucleotide - reduced  (cytosol)
Subsystem: Methane metabolism

1. Alanyl Aminopeptidase (Cys-Gly), EC 3.4.11.1, 3.4.11.2, 3.4.11.23
   L-cysteinylglycine + Water => L-cysteine + Glycine  (cytosol)
   Genes: 864566.3.peg.370 or (864566.3.peg.384 and 864566.3.peg.385) or 864566.3.peg.836
Subsystem: Glutathione metabolism

1. Aspartate 1-Decarboxylase, EC 4.1.1.11, 4.1.1.15
   L-aspartate(1-) + proton => beta-alanine + carbon dioxide  (cytosol)
   Genes: 864566.3.peg.1223
Subsystem: beta-Alanine metabolism

1. Oxygen Independent coproporphyrinogen-III oxidase, EC 1.3.98.3, 1.3.99.22
   2 S-Adenosyl-L-methionine + Coproporphyrinogen III => 2 carbon dioxide + 2 5-Deoxyadenosine + 2 L-methionine + Protoporphyrinogen IX  (cytosol)
   Genes: 864566.3.peg.362
Subsystem: Vitamin B12 metabolism

1. Dimethylallyltranstransferase, EC 2.5.1.1
   Dimethylallyl diphosphate + Isopentenyl diphosphate => Geranyl diphosphate + Diphosphate  (cytosol)
   Genes: 864566.3.peg.1466 or 864566.3.peg.829
2. Geranyltranstransferase, EC 2.5.1.10
   Geranyl diphosphate + Isopentenyl diphosphate => Farnesyl diphosphate + Diphosphate  (cytosol)
   Genes: 864566.3.peg.1466 or 864566.3.peg.829
Subsystem: Cholesterol metabolism

1. Glucose-1-phosphate cytidylyltransferase (EC 2.7.7.33)
   CTP + D-Glucose 1-phosphate + proton <=> CDPglucose + Diphosphate  (cytosol)
   Genes: 864566.3.peg.1629
Subsystem: Starch and sucrose metabolism

1. UTP-Glucose-1-Phosphate Uridylyltransferase
   D-Glucose 1-phosphate + proton + UTP <=> Diphosphate + UDPglucose  (cytosol)
   Genes: 864566.3.peg.693
2. UDPglucose 4-Epimerase, EC 5.1.3.2
   UDPglucose <=> UDP-D-galactose(2-)  (cytosol)
   Genes: 864566.3.peg.204
Subsystem: Galactose metabolism

1. glutamyl-tRNA reductase, EC 1.2.1.70
   L-Glutamyl-tRNA(Glu) + proton + Nicotinamide adenine dinucleotide phosphate - reduced => L-Glutamate 1-semialdehyde + Nicotinamide adenine dinucleotide phosphate + tRNA (Glu)  (cytosol)
   Genes: 864566.3.peg.1467
2. Glutamyl-tRNA synthetase, EC 6.1.1, 6.1.1.17, 6.1.1.24
   ATP + L-glutamate(1-) + tRNA (Glu) => AMP + L-Glutamyl-tRNA(Glu) + Diphosphate  (cytosol)
   Genes: 864566.3.peg.29
Subsystem: tRNA Charging

1. Selenophosphate Synthase, EC 2.7.9.3
   ATP + Water + Selenide => AMP + hydrogenphosphate + Selenophosphate  (cytosol)
   Genes: 864566.3.peg.666
Subsystem: Selenoamino acid metabolism

1. DTDPglucose 4, 6-Dehydratase, EC 4.2.1.46
   dTDP-glucose(2-) => dTDP-4-dehydro-6-deoxy-alpha-D-glucose(2-) + Water  (cytosol)
   Genes: 864566.3.peg.1631 or 864566.3.peg.1734
Subsystem: Nucleotide sugar metabolism